One subsystem of AGORA2 Escherichia coli 88 1467, a genome-scale metabolic model of Escherichia coli 88 1467, version 2.01: 21 reactions and 23 genes.

1. Lysine biosynthesis AAA pathway 2/AcetylCoA to Lysine
   N2-Acetyl-L-aminoadipyl-delta-phosphate + Nicotinamide adenine dinucleotide phosphate - reduced => N2-Acetyl-L-aminoadipate semialdehyde + Nicotinamide adenine dinucleotide phosphate + hydrogenphosphate  (cytosol)
   Genes: WP_000799956.1 or BD99_RS04980

2. N2-(D-1-carboxylethyl)-L-lysine:NADP+ oxidoreductase (L-lysine-forming)
   Water + Lysopine + Nicotinamide adenine dinucleotide phosphate <=> proton + L-lysine + Nicotinamide adenine dinucleotide phosphate - reduced + Pyruvate  (cytosol)
   Genes: WP_001301911.1 or BD99_RS21850

3. Lysine 2,3-aminomutase (EC 5.4.3.2)
   L-lysine <=> (3S)-3,6-Diaminohexanoate  (cytosol)
   Genes: BD99_RS01065

4. lysine decarboxylase, EC 4.1.1.18
   proton + L-lysine => 1,5-Diaminopentane + Carbon dioxide  (cytosol)
   Genes: (WP_001295380.1 or WP_000978640.1) or BD99_RS01135 or BD99_RS23100

5. Cadaverine aminotranferase
   1,5-Diaminopentane + 2-Oxoglutarate => L-glutamate + Water + proton + Piperideine  (cytosol)

6. 5-aminopentanoate:2-oxoglutarate aminotransferase, EC 2.6.1.48
   5-Aminopentanoate + 2-Oxoglutarate <=> L-glutamate + 5-Oxopentanoate  (cytosol)

7. succinyldiaminopimelate transaminase, EC 2.6.1.17
   2-Oxoglutarate + N-Succinyl-LL-2,6-diaminoheptanedioate <=> L-glutamate + N-Succinyl-2-L-amino-6-oxoheptanedioate  (cytosol)
   Genes: 1005396.3.4225_8.peg

8. glutarate-semialdehyde:NAD+ oxidoreductase, EC 1.2.1.20
   Water + Nicotinamide adenine dinucleotide + 5-Oxopentanoate <=> Glutarate + 2 proton + Nicotinamide adenine dinucleotide - reduced  (cytosol)

9. glutaryl-CoA synthetase, EC 6.2.1.6
   ATP + Coenzyme A + Glutarate => ADP + glutaryl-CoA(5-) + hydrogenphosphate  (cytosol)

10. Piperideine dehydrogenase, EC 1.5.1
   2 Water + Nicotinamide adenine dinucleotide + Piperideine => 5-Aminopentanoate + proton + Nicotinamide adenine dinucleotide - reduced  (cytosol)

11. Lysine racemase
   L-lysine <=> D-lysine  (cytosol)
   Genes: BD99_RS02640 or BD99_RS10120

12. D-2,6-Diaminohexanoic acid 5,6-aminomutase
   D-lysine <=> 2,5-Diaminohexanoate  (cytosol)
   Genes: WP_000045277.1

13. 4-hydroxy-tetrahydrodipicolinate synthase
   L-Aspartate 4-semialdehyde + Pyruvate <=> 4-hydroxy-tetrahydrodipicolinate + Water + proton  (cytosol)
   Genes: 1005396.3.3326.peg

14. 4-hydroxy-tetrahydrodipicolinate reductase
   4-hydroxy-tetrahydrodipicolinate + proton + Nicotinamide adenine dinucleotide - reduced <=> Water + Nicotinamide adenine dinucleotide + 2,3,4,5-Tetrahydrodipicolinate  (cytosol)
   Genes: 1005396.3.240.peg

15. tetrahydrodipicolinate succinylase, EC 2.3.1.117
   Water + Succinyl-CoA + 2,3,4,5-Tetrahydrodipicolinate => Coenzyme A + N-Succinyl-2-L-amino-6-oxoheptanedioate  (cytosol)
   Genes: 1005396.3.379.peg

16. N-acetyl-L,L-diaminopimelate deacetylase, EC 3.5.1.47
   Water + N6-Acetyl-LL-2,6-diaminoheptanedioate <=> LL-2,6-Diaminoheptanedioate + Acetate  (cytosol)
   Genes: 1005396.3.4776_17.peg

17. diaminopimelate epimerase, EC 5.1.1.7
   LL-2,6-Diaminoheptanedioate <=> meso-2,6-Diaminoheptanedioate  (cytosol)
   Genes: WP_001160654.1 or BD99_RS02810

18. diaminopimelate decarboxylase, EC 4.1.1.20
   meso-2,6-Diaminoheptanedioate + proton => Carbon dioxide + L-lysine  (cytosol)
   Genes: 1005396.3.2976_21.peg or 1005396.3.4793_22.peg

19. HMR 6975, EC 2.1.1.43
   S-Adenosyl-L-methionine + Peptidyl-L-lysine => Protein N6-Methyl-L-Lysine + S-Adenosyl-L-homocysteine  (cytosol)
   Genes: BD99_RS10645

20. S-Adenosyl-L-Methionine:Cytochrome-C-L-Lysine N6-Methyltransferase, EC 2.1.1.43
   Protein N6-Methyl-L-Lysine + S-Adenosyl-L-methionine => Protein N6,N6-dimethyl-L-lysine + S-Adenosyl-L-homocysteine  (cytosol)
   Genes: BD99_RS10645

21. succinyl-diaminopimelate desuccinylase, EC 3.5.1.18
   Water + N-Succinyl-LL-2,6-diaminoheptanedioate => LL-2,6-Diaminoheptanedioate + Succinate  (cytosol)
   Genes: 1005396.3.3319.peg

Genes: 1005396.3.240.peg, 1005396.3.3326.peg, WP_000799956.1, BD99_RS04980, WP_001301911.1, BD99_RS21850, WP_000045277.1, 1005396.3.4776_17.peg, 1005396.3.2976_21.peg, 1005396.3.4793_22.peg, WP_001160654.1, BD99_RS02810, BD99_RS10645, BD99_RS01065, WP_001295380.1, WP_000978640.1, BD99_RS01135, BD99_RS23100, BD99_RS02640, BD99_RS10120, 1005396.3.3319.peg, 1005396.3.4225_8.peg, 1005396.3.379.peg

Subsystem: Lysine metabolism